Glutamine, Glutamate, Aspartate and Asparagine Biosynthesis in Streptococcus thermophilus CNRZ1066
Subsystem of Streptococcus thermophilus CNRZ1066 SEED model (ModelSEED/ProjectNotebooks), a genome-scale metabolic model of Streptococcus thermophilus CNRZ1066. It holds 5 reactions and 8 genes.

reaction | equation | compartment | EC | gene rule | PMID
L-Asparagine amidohydrolase | H2O + L-Asparagine -> NH3 + L-Aspartate | cytosol | 3.5.1.1 | peg.414 | -
L-Aspartate:ammonia ligase (AMP-forming) | ATP + NH3 + L-Aspartate -> PPi + AMP + L-Asparagine | cytosol | 6.3.1.1 | peg.1444 | -
L-Aspartate:2-oxoglutarate aminotransferase | 2-Oxoglutarate + L-Aspartate <-> L-Glutamate + Oxaloacetate | cytosol | 2.6.1.1 | (peg.1216) or (peg.1300) or (peg.1810) or (peg.912) | -
L-Glutamate:ammonia ligase (ADP-forming) | ATP + NH3 + L-Glutamate -> ADP + Phosphate + L-Glutamine + H+ | cytosol | 6.3.1.2 | peg.696 | -
L-Glutamate racemase | L-Glutamate <-> D-Glutamate | cytosol | 5.1.1.3 | peg.721 | -